Cardiolipin Biosynthesis CL(12:0/a-13:0/15:0/a-17:0) (PW267876)

Organism: Mus musculus
Category: Metabolic
Propagated by homology from PW193386

Summary:
Cardiolipin (CL) is an important component of the inner mitochondrial membrane where it constitutes about 20% of the total lipid composition. It is essential for the optimal function of numerous enzymes that are involved in mitochondrial energy metabolism (Wikipedia). Cardiolipin biosynthesis occurs mainly in the mitochondria, but there also exists an alternative synthesis route for CDP-diacylglycerol that takes place in the endoplasmic reticulum. This second route may supplement this pathway. All membrane-localized enzymes are coloured dark green in the image. First, dihydroxyacetone phosphate (or glycerone phosphate) from glycolysis is used by the cytosolic enzyme glycerol-3-phosphate dehydrogenase [NAD(+)] to synthesize sn-glycerol 3-phosphate. Second, the mitochondrial outer membrane enzyme glycerol-3-phosphate acyltransferase esterifies an acyl-group to the sn-1 position of sn-glycerol 3-phosphate to form 1-acyl-sn-glycerol 3-phosphate (lysophosphatidic acid or LPA). Third, the enzyme 1-acyl-sn-glycerol-3-phosphate acyltransferase converts LPA into phosphatidic acid (PA or 1,2-diacyl-sn-glycerol 3-phosphate) by esterifying an acyl-group to the sn-2 position of the glycerol backbone. PA is then transferred to the inner mitochondrial membrane to continue cardiolipin synthesis. Fourth, magnesium-dependent phosphatidate cytidylyltransferase catalyzes the conversion of PA into CDP-diacylglycerol. Fifth, CDP-diacylglycerol--glycerol-3-phosphate 3-phosphatidyltransferase synthesizes phosphatidylglycerophosphate (PGP). Sixth, phosphatidylglycerophosphatase and protein-tyrosine phosphatase dephosphorylates PGP to form phosphatidylglycerol (PG). Last, cardiolipin synthase catalyzes the synthesis of cardiolipin by transferring a phosphatidyl group from a second CDP-diacylglycerol to PG. It requires a divalent metal cation cofactor.

Proteins:
Glycerol-3-phosphate dehydrogenase [NAD(+)], cytoplasmic (Gpd1, P13707); Glycerol-3-phosphate dehydrogenase [NAD(+)], cytoplasmic (Gpd1, Q5DTS5); 1-Acyl-sn-glycerol-3-phosphate acyltransferase epsilon (Agpat5, Q9D1E8); 1-acyl-sn-glycerol-3-phosphate acyltransferase epsilon (Agpat5, Q8CGN6); Phosphatidate cytidylyltransferase 2 (Cds2, Q99L43); Phosphatidate cytidylyltransferase 2 (Cds2, Q6NSU1); CDP-diacylglycerol--glycerol-3-phosphate 3-phosphatidyltransferase, mitochondrial (Pgs1, Q8BHF7); CDP-diacylglycerol--glycerol-3-phosphate 3-phosphatidyltransferase, mitochondrial (Pgs1, Q8R4R7); Phosphatidylglycerophosphatase and protein-tyrosine phosphatase 1 (Ptpmt1, Q66GT5); Phosphatidylglycerophosphatase and protein-tyrosine phosphatase 1 (Ptpmt1, Q9D622); Glycerol-3-phosphate acyltransferase; Cardiolipin synthase

Genes in the diagram:
Gpam, Crls1

Metabolites:
Anteisotridecanoyl-CoA; Coenzyme A; Cytidine monophosphate; Cytidine triphosphate; Dihydroxyacetone phosphate; Glycerol 3-phosphate; Hydrogen Ion; Lauroyl-CoA; LysoPA(12:0/0:0); NAD; NADH; PG(16:0/16:0); Phosphate; Pyrophosphate; Water

Reactions among these elements:
1. Dihydroxyacetone phosphate + NADH => Glycerol 3-phosphate + NAD; catalysed by Glycerol-3-phosphate dehydrogenase [NAD(+)], cytoplasmic (Gpd1)
2. Lauroyl-CoA + Glycerol 3-phosphate => Coenzyme A + LysoPA(12:0/0:0); catalysed by Glycerol-3-phosphate acyltransferase (Gpam), glycerol-3-phosphate acyltransferase